Purine metabolism in Clostridium sticklandii (strain ATCC 12662 / DSM 519 / JCM 1433 / NCIB 10654)
Subsystem of Path2Models BMID000000140402, a genome-scale metabolic model of Clostridium sticklandii (strain ATCC 12662 / DSM 519 / JCM 1433 / NCIB 10654). It holds 88 reactions and 89 genes.
The model assigns no subsystems; reactions are grouped by the KEGG pathway of their KEGG reaction, so a group may be only a fragment of its pathway. Arrows are two-way because the pipeline did not curate directions.

- pyruvate + ATP <=> H(+) + ADP + phosphoenolpyruvate in the intracellular. ATP:pyruvate 2-O-phosphotransferase (EC 2.7.1.40), encoded by CLOST_1647 or MetaCyc_GJE9_1701_MONOMER. KEGG R00200.
- H(+) + pyruvate + GTP <=> H(+) + GDP(2-) + phosphoenolpyruvate in the intracellular. GTP:pyruvate 2-O-phosphotransferase (EC 2.7.1.40), encoded by CLOST_1647. KEGG R00430.
- thioredoxin + GDP(2-) <=> thioredoxin disulfide + H2O + dGDP in the intracellular. 2'-Deoxyguanosine 5'-diphosphate:oxidized-thioredoxin 2'-oxidoreductase (EC 1.17.4.1), encoded by CLOST_2257. KEGG R02019.
- dGDP + ADP <=> ATP + dGMP(2-) in the intracellular. ATP:dGMP phosphotransferase (EC 2.7.4.12, 2.7.4.8), encoded by CLOST_1860. KEGG R02090.
- H2O + dGMP(2-) <=> 2'-deoxyguanosine + phosphate in the intracellular. 2'-Deoxyguanosine 5'-monophosphate phosphohydrolase (EC 3.1.3.2, 3.1.3.31, 3.1.3.5, 3.1.3.6, 3.6.1.11), encoded by CLOST_2074. KEGG R01968.
- guanine + 2-deoxy-alpha-D-ribose 1-phosphate(2-) <=> 2'-deoxyguanosine + phosphate in the intracellular. Deoxyguanosine:orthophosphate ribosyltransferase (EC 2.4.2.1, 2.4.2.4), encoded by CLOST_0723. KEGG R01969.
- H(+) + dGMP(2-) + ADP <=> ATP + 2'-deoxyguanosine in the intracellular. ATP:deoxyguanosine 5'-phosphotransferase (EC 2.7.1.113, 2.7.1.74), encoded by CLOST_2074. KEGG R01967.
- H2O + dGTP(3-) <=> H(+) + diphosphate(3-) + dGMP(2-) in the intracellular. 2'-Deoxyguanosine 5'-triphosphate diphosphohydrolase (EC 3.5.4.25, 3.6.1.-, 3.6.1.19, 3.6.1.23, 3.6.1.55, 3.6.1.56), encoded by CLOST_0588. KEGG R01855.
- H2O + L-glutamine zwitterion + 5-phosphoribosyl diphosphate <=> diphosphate(3-) + 5-phosphonato-D-ribosylaminium(1-) + L-glutamate in the intracellular. 5-phosphoribosylamine:diphosphate phospho-alpha-D-ribosyltransferase (glutamate-amidating) (EC 2.4.2.14), encoded by CLOST_0335 or MetaCyc_GJE9_345_MONOMER. KEGG R01072.
- H2O + 5'-xanthylate(2-) + ATP + L-glutamine zwitterion <=> 2 H(+) + diphosphate(3-) + GMP(3-) + AMP + L-glutamate in the intracellular. Xanthosine-5'-phosphate:L-glutamine amido-ligase (AMP-forming) (EC 6.3.4.1, 6.3.5.2), encoded by CLOST_0297 or MetaCyc_GJE9_104_MONOMER or MetaCyc_GJE9_787_MONOMER or MetaCyc_GJE9_2571_MONOMER or MetaCyc_GJE9_306_MONOMER. KEGG R01231.
- H2O + ATP + L-glutamine zwitterion + N(2)-formyl-N(1)-(5-phospho-D-ribosyl)glycinamide(2-) <=> H(+) + 2-(Formamido)-N1-(5-prime-phosphoribosyl)acetamidine + ADP + L-glutamate + phosphate in the intracellular. 5'-Phosphoribosylformylglycinamide:L-glutamine amido-ligase (ADP-forming) (EC 6.3.5.3), encoded by CLOST_0339 or MetaCyc_GJE9_349_MONOMER. KEGG R04463.
- H(+) + ATP + 2-(Formamido)-N1-(5-prime-phosphoribosyl)acetamidine <=> H(+) + 5-amino-1-(5-phosphonato-D-ribosyl)imidazol-3-ium + ADP + phosphate in the intracellular. 2-(Formamido)-N1-(5-phosphoribosyl)acetamidine cyclo-ligase (ADP-forming) (EC 6.3.3.1), encoded by CLOST_0336 or MetaCyc_GJE9_346_MONOMER. KEGG R04208.
- 2 H(+) + 5-amino-1-(5-phosphonato-D-ribosyl)imidazole-4-carboxylate <=> CO(2) + 5-amino-1-(5-phosphonato-D-ribosyl)imidazol-3-ium in the intracellular. 1-(5-phospho-D-ribosyl)-5-amino-4-imidazolecarboxylate carboxy-lyase (EC 4.1.1.21), encoded by MetaCyc_GJE9_343_MONOMER. KEGG R04209.
- 2 H(+) + 5-carboxylatoamino-1-(5-O-phosphonato-D-ribosyl)imidazole(3-) + ADP + phosphate <=> ATP + 5-amino-1-(5-phosphonato-D-ribosyl)imidazol-3-ium + bicarbonate in the intracellular. 5-amino-1-(5-phospho-D-ribosyl)imidazole:carbon-dioxide ligase (ADP-forming) (EC 6.3.4.18), no gene assigned. KEGG R07404.
- 2 H(+) + carbamoyl phosphate(2-) + ADP <=> CO(2) + NH4(+) + ATP in the intracellular. ATP:carbamate phosphotransferase (EC 2.7.2.2), encoded by CLOST_0928 or MetaCyc_GJE9_971_MONOMER. KEGG R00150.
- H(+) + CO(2) + 4-aminoimidazole <=> H(+) + 5-Amino-4-imidazole carboxylate in the intracellular. R04732 (EC 4.1.1.-), no gene assigned. KEGG R04732.
- H(+) + H(+) + H2O + 4-ureido-5-imidazole carboxylate <=> CO(2) + NH4(+) + 5-Amino-4-imidazole carboxylate in the intracellular. R04857 (EC 3.5.3.-), no gene assigned. KEGG R04857.
- H(+) + adenine + H2O <=> NH4(+) + hypoxanthine in the intracellular. Adenine aminohydrolase (EC 3.5.4.2), encoded by CLOST_1007 or MetaCyc_GJE9_1054_MONOMER. KEGG R01244.
- hypoxanthine + 2-deoxy-alpha-D-ribose 1-phosphate(2-) <=> phosphate + 2'-deoxyinosine in the intracellular. Deoxyinosine:orthophosphate ribosyltransferase (EC 2.4.2.1, 2.4.2.4), encoded by CLOST_0723. KEGG R02748.
- H(+) + H2O + 2'-deoxyadenosine <=> NH4(+) + 2'-deoxyinosine in the intracellular. Deoxyadenosine aminohydrolase (EC 3.5.4.17, 3.5.4.4), no gene assigned. KEGG R02556.
- 2 H(+) + diphosphate(3-) + GMP(3-) + AMP <=> NH4(+) + 5'-xanthylate(2-) + ATP in the intracellular. Xanthosine-5'-phosphate:ammonia ligase (AMP-forming) (EC 6.3.4.1, 6.3.5.2), encoded by CLOST_0297 or MetaCyc_GJE9_306_MONOMER. KEGG R01230.
- H(+) + H2O + guanine <=> NH4(+) + 9H-xanthine in the intracellular. Guanine aminohydrolase (EC 3.5.4.3), encoded by MetaCyc_GJE9_75_MONOMER. KEGG R01676.
- H(+) + H2O + adenosine <=> NH4(+) + inosine in the intracellular. Adenosine aminohydrolase (EC 3.5.4.4), no gene assigned. KEGG R01560.
- inosine + phosphate <=> IMP(2-) + H2O in the intracellular. Inosine 5'-monophosphate phosphohydrolase (EC 3.1.3.1, 3.1.3.31, 3.1.3.5), encoded by CLOST_2074. KEGG R01126.
- H(+) + IMP(2-) + L-aspartate(1-) + GTP <=> 2 H(+) + GDP(2-) + N(6)-(1,2-dicarboxylatoethyl)-AMP(4-) + phosphate in the intracellular. IMP:L-aspartate ligase (GDP-forming) (EC 6.3.4.4), encoded by CLOST_2562 or MetaCyc_GJE9_2660_MONOMER. KEGG R01135.
- AMP + fumarate(2-) <=> N(6)-(1,2-dicarboxylatoethyl)-AMP(4-) in the intracellular. N6-(1,2-dicarboxyethyl)AMP AMP-lyase (fumarate-forming) (EC 4.3.2.2), encoded by CLOST_1238 or MetaCyc_GJE9_1286_MONOMER. KEGG R01083.
- H(+) + GMP(3-) + ATP <=> GDP(2-) + ADP in the intracellular. ATP:GMP phosphotransferase (EC 2.7.4.8), encoded by CLOST_1860 or MetaCyc_GJE9_1918_MONOMER. KEGG R00332.
- A 3'-phosphopolynucleotide + phosphate <=> GDP(2-) + A 3'-phosphopolynucleotide in the intracellular. polyribonucleotide:phosphate guanylyltransferase (EC 2.7.7.8), encoded by CLOST_1684. KEGG R00439.
- A 3'-phosphopolynucleotide + phosphate <=> A 3'-phosphopolynucleotide + ADP in the intracellular. polyribonucleotide:phosphate adenylyltransferase (EC 2.7.7.8), encoded by CLOST_1684. KEGG R00437.
- ATP + A 3'-phosphopolynucleotide <=> diphosphate(3-) + A 3'-phosphopolynucleotide in the intracellular. ATP:polynucleotide adenylyltransferase (EC 2.7.7.19, 2.7.7.48, 2.7.7.6), encoded by CLOST_1859 or CLOST_2170 or CLOST_2210 or CLOST_2211. KEGG R00435.
- A 3'-phosphopolynucleotide + GTP <=> diphosphate(3-) + A 3'-phosphopolynucleotide in the intracellular. GTP:RNA guanylyltransferase (DNA-directed) (EC 2.7.7.48, 2.7.7.6), encoded by CLOST_1859 or CLOST_2170 or CLOST_2210 or CLOST_2211. KEGG R00441.
- diphosphate(3-) + DNA <=> dATP + DNA in the intracellular. Deoxyadenosine 5'-triphosphate:DNA deoxynucleotidyltransferase (DNA-directed) (EC 2.7.7.7), encoded by CLOST_0002 or CLOST_0108 or CLOST_1407 or CLOST_1649 or CLOST_1695 or CLOST_1805 or CLOST_2146. KEGG R00375.
- thioredoxin + ATP <=> thioredoxin disulfide + H2O + dATP in the intracellular. 2'-Deoxyadenosine 5'-triphosphate:oxydized-thioredoxin 2'-oxidoreductase (EC 1.17.4.2), encoded by CLOST_0956. KEGG R02014.
- pyruvate + dATP <=> H(+) + dADP + phosphoenolpyruvate in the intracellular. dATP:pyruvate 2-O-phosphotransferase (EC 2.7.1.40), encoded by CLOST_1647. KEGG R01138.
- thioredoxin + ADP <=> thioredoxin disulfide + H2O + dADP in the intracellular. 2'-Deoxyadenosine 5'-diphosphate:oxidized-thioredoxin 2'-oxidoreductase (EC 1.17.4.1), encoded by CLOST_2257. KEGG R02017.
- dADP + ADP <=> ATP + dAMP in the intracellular. ATP:dAMP phosphotransferase (EC 2.7.4.11, 2.7.4.3), encoded by CLOST_2177. KEGG R01547.
- H2O + dAMP <=> 2'-deoxyadenosine + phosphate in the intracellular. 2'-Deoxyadenosine 5'-monophosphate phosphohydrolase (EC 3.1.3.5), encoded by CLOST_2074. KEGG R02088.
- adenine + 2-deoxy-alpha-D-ribose 1-phosphate(2-) <=> 2'-deoxyadenosine + phosphate in the intracellular. Deoxyadenosine:orthophosphate ribosyltransferase (EC 2.4.2.1, 2.4.2.4), encoded by CLOST_0723. KEGG R02557.
- H(+) + dAMP + ADP <=> ATP + 2'-deoxyadenosine in the intracellular. ATP:deoxyadenosine 5'-phosphotransferase (EC 2.7.1.74, 2.7.1.76), encoded by CLOST_2074. KEGG R02089.
- ATP + dADP <=> dATP + ADP in the intracellular. ATP:dADP phosphotransferase (EC 2.7.4.6), encoded by CLOST_1647. KEGG R01137.
- thioredoxin + GTP <=> thioredoxin disulfide + H2O + dGTP(3-) in the intracellular. 2'-Deoxyguanosine 5'-triphosphate:oxydized-thioredoxin 2'-oxidoreductase (EC 1.17.4.2), encoded by CLOST_0956. KEGG R02020.
- diphosphate(3-) + DNA <=> dGTP(3-) + DNA in the intracellular. Deoxyguanosine 5'-triphosphate:DNA deoxynucleotidyltransferase (DNA-directed) (EC 2.7.7.7), encoded by CLOST_0002 or CLOST_0108 or CLOST_1407 or CLOST_1649 or CLOST_1695 or CLOST_1805 or CLOST_2146. KEGG R00376.
- pyruvate + dGTP(3-) <=> H(+) + dGDP + phosphoenolpyruvate in the intracellular. dGTP:pyruvate 2-O-phosphotransferase (EC 2.7.1.40), encoded by CLOST_1647. KEGG R01858.
- H(+) + ATP + dGDP <=> dGTP(3-) + ADP in the intracellular. ATP:dGDP phosphotransferase (EC 2.7.4.6), encoded by CLOST_1647. KEGG R01857.
- adenine + 5-phosphoribosyl diphosphate <=> diphosphate(3-) + AMP in the intracellular. AMP:diphosphate phospho-D-ribosyltransferase (EC 2.4.2.7, 2.4.2.8), encoded by CLOST_1306 or MetaCyc_GJE9_1354_MONOMER. KEGG R00190.
- hypoxanthine + 5-phosphoribosyl diphosphate <=> diphosphate(3-) + IMP(2-) in the intracellular. IMP:diphosphate phospho-D-ribosyltransferase (EC 2.4.2.8), encoded by CLOST_0628 or CLOST_1919 or MetaCyc_GJE9_672_MONOMER or MetaCyc_GJE9_1978_MONOMER. KEGG R01132.
- H(+) + NADH(2-) + 5'-xanthylate(2-) <=> IMP(2-) + H2O + NAD(+) in the intracellular. IMP:NAD+ oxidoreductase (EC 1.1.1.205), encoded by CLOST_0296 or MetaCyc_GJE9_305_MONOMER. KEGG R01130.
- H2O + ITP(3-) <=> H(+) + diphosphate(3-) + IMP(2-) in the intracellular. Inosine 5'-triphosphate pyrophosphohydrolase (EC 3.6.1.-, 3.6.1.19, 3.6.1.8), encoded by CLOST_0588. KEGG R00720.
- IMP(2-) + H2O <=> 5-formamido-1-(5-phospho-D-ribosyl)imidazole-4-carboxamide(2-) in the intracellular. IMP 1,2-hydrolase (decyclizing) (EC 2.1.2.3, 3.5.4.10), encoded by CLOST_0338 or MetaCyc_GJE9_348_MONOMER. KEGG R01127.
- 10-formyltetrahydrofolate(2-) + 5-amino-1-(5-phospho-D-ribosyl)imidazole-4-carboxamide(2-) <=> 5-formamido-1-(5-phospho-D-ribosyl)imidazole-4-carboxamide(2-) + (6S)-5,6,7,8-tetrahydrofolate in the intracellular. 10-Formyltetrahydrofolate:5'-phosphoribosyl-5-amino-4-imidazolecarboxamide formyltransferase (EC 2.1.2.3), encoded by CLOST_0338 or CLOST_0337 or CLOST_1162 or MetaCyc_GJE9_348_MONOMER. KEGG R04560.
- ATP + 5-amino-1-(5-phospho-D-ribosyl)imidazole-4-carboxamide(2-) + formate <=> 5-formamido-1-(5-phospho-D-ribosyl)imidazole-4-carboxamide(2-) + ADP + phosphate in the intracellular. 5-formaminoimidazole-4-carboxamide-1-beta-D-ribofuranosyl 5'-monophosphate synthetase (EC 6.3.4.-), encoded by CLOST_0338. KEGG R06975.
- H(+) + N(2)-formyl-N(1)-(5-phospho-D-ribosyl)glycinamide(2-) + (6S)-5,6,7,8-tetrahydrofolate <=> 10-formyltetrahydrofolate(2-) + N(1)-(5-phospho-D-ribosyl)glycinamide(1-) in the intracellular. 10-Formyltetrahydrofolate:5'-phosphoribosylglycinamide formyltransferase (EC 2.1.2.2), encoded by CLOST_0337 or CLOST_0338 or CLOST_1162 or MetaCyc_GJE9_347_MONOMER. KEGG R04325.
- H(+) + N(1)-(5-phospho-D-ribosyl)glycinamide(1-) + ADP + phosphate <=> glycine + ATP + 5-phosphonato-D-ribosylaminium(1-) in the intracellular. 5-Phospho-D-ribosylamine:glycine ligase (ADP-forming) (EC 6.3.4.13), encoded by MetaCyc_GJE9_349_MONOMER. KEGG R04144.
- glycine + 5-formimidoyltetrahydrofolate(2-) <=> N-formimidoylglycine zwitterion + (6S)-5,6,7,8-tetrahydrofolate in the intracellular. 5-Formiminotetrahydrofolate:glycine N-formiminotransferase (EC 2.1.2.4), encoded by CLOST_1282 or MetaCyc_GJE9_473_MONOMER. KEGG R02729.
- hypoxanthine + D-ribose 5-phosphate <=> IMP(2-) + H2O in the intracellular. 5'-Inosinate phosphoribohydrolase (EC 3.2.2.12), encoded by CLOST_0628 or CLOST_1919. KEGG R01128.
- 9H-xanthine + 5-phosphoribosyl diphosphate <=> diphosphate(3-) + 5'-xanthylate(2-) in the intracellular. XMP:pyrophosphate phosphoribosyltransferase (EC 2.4.2.22, 2.4.2.8), encoded by CLOST_0628 or CLOST_1919. KEGG R02142.
- guanine + 5-phosphoribosyl diphosphate <=> diphosphate(3-) + GMP(3-) in the intracellular. GMP:diphosphate 5-phospho-alpha-D-ribosyltransferase (EC 2.4.2.22, 2.4.2.7, 2.4.2.8), encoded by CLOST_0628 or CLOST_1919 or CLOST_1306 or MetaCyc_GJE9_672_MONOMER or MetaCyc_GJE9_1978_MONOMER. KEGG R01229.
- guanosine + phosphate <=> GMP(3-) + H2O in the intracellular. Guanosine 5'-monophosphate phosphohydrolase (EC 3.1.3.1, 3.1.3.2, 3.1.3.25, 3.1.3.31, 3.1.3.5, 3.1.3.6, 3.6.1.11), encoded by CLOST_2074 or MetaCyc_GJE9_2139_MONOMER. KEGG R01227.
- H2O + GTP <=> H(+) + diphosphate(3-) + GMP(3-) in the intracellular. GTP diphosphohydrolase (diphosphate-forming) (EC 3.5.4.25, 3.6.1.19, 3.6.1.55, 3.6.1.8, 3.6.1.9), encoded by CLOST_0588. KEGG R00426.
- H(+) + diphosphate(3-) + 5'-xanthylate(2-) <=> XTP(3-) + H2O in the intracellular. XTP pyrophosphohydrolase (EC 3.6.1.-, 3.6.1.19), encoded by CLOST_0588. KEGG R02720.
- dITP + H2O <=> H(+) + diphosphate(3-) + dIMP in the intracellular. 2'-Deoxyinosine-5'-triphosphate pyrophosphohydrolase (EC 3.6.1.-, 3.6.1.19), encoded by CLOST_0588. KEGG R03531.
- 5-phosphoribosyl diphosphate + 5-amino-4-imidazolecarboxyamide <=> diphosphate(3-) + 5-amino-1-(5-phospho-D-ribosyl)imidazole-4-carboxamide(2-) in the intracellular. 1-(5'-Phosphoribosyl)-5-amino-4-imidazolecarboxamide:pyrophosphate phosphoribosyltransferase (EC 2.4.2.7), encoded by CLOST_1306. KEGG R04378.
- (2S)-2-[5-amino-1-(5-O-phosphonato-beta-D-ribosyl)imidazole-4-carboxamido]succinate <=> 5-amino-1-(5-phospho-D-ribosyl)imidazole-4-carboxamide(2-) + fumarate(2-) in the intracellular. 1-(5'-Phosphoribosyl)-5-amino-4-(N-succinocarboxamide)-imidazole AMP-lyase (EC 4.3.2.2), encoded by CLOST_1238 or MetaCyc_GJE9_1286_MONOMER. KEGG R04559.
- H(+) + guanosine 3',5'-bis(diphosphate) + H2O <=> diphosphate(3-) + GDP(2-) in the intracellular. guanosine-3',5'-bis(diphosphate) 3'-diphosphohydrolase (EC 3.1.7.2), encoded by MetaCyc_GJE9_1353_MONOMER. KEGG R00336.
- H(+) + GTP + ADP <=> ATP + GDP(2-) in the intracellular. ATP:GDP phosphotransferase (EC 2.7.4.6, 2.7.4.8), encoded by CLOST_1647. KEGG R00330.
- H(+) + H2O + GTP <=> H(+) + GDP(2-) + phosphate in the intracellular. GTP phosphohydrolase (EC 3.6.1.15, 3.6.1.3, 3.6.1.5, 3.6.5.-, 3.6.5.1, 3.6.5.2, 3.6.5.3, 3.6.5.4, 3.6.5.5, 3.6.5.6, 3.6.5.n1), encoded by MetaCyc_GJE9_2139_MONOMER or MetaCyc_GJE9_2683_MONOMER. KEGG R00335.
- H2O + 5'-xanthylate(2-) <=> xanthosine + phosphate in the intracellular. Xanthosine 5'-phosphate phosphohydrolase (EC 3.1.3.5), encoded by CLOST_2074 or MetaCyc_GJE9_289_MONOMER. KEGG R02719.
- 9H-xanthine + alpha-D-ribose 1-phosphate(2-) <=> xanthosine + phosphate in the intracellular. Xanthosine:orthophosphate ribosyltransferase (EC 2.4.2.-, 2.4.2.1), encoded by CLOST_0723 or MetaCyc_GJE9_767_MONOMER. KEGG R02297.
- H2O + hypoxanthine + NAD(+) <=> H(+) + NADH(2-) + 9H-xanthine in the intracellular. hypoxanthine:NAD+ oxidoreductase (EC 1.1.1.204, 1.17.1.4), no gene assigned. KEGG R01768.
- H(+) + 4-ureido-5-imidazole carboxylate <=> 9H-xanthine + H2O in the intracellular. R02141 (EC 3.5.2.-), no gene assigned. KEGG R02141.
- hypoxanthine + alpha-D-ribose 1-phosphate(2-) <=> inosine + phosphate in the intracellular. inosine:phosphate alpha-D-ribosyltransferase (EC 2.4.2.1, 2.4.2.15, 2.4.2.44), encoded by CLOST_0723. KEGG R01863.
- H(+) + AMP + 5-phosphoribosyl diphosphate <=> ATP + D-ribose 5-phosphate in the intracellular. ATP:D-ribose-5-phosphate diphosphotransferase (EC 2.7.6.1), encoded by CLOST_0473 or CLOST_2483 or MetaCyc_GJE9_2576_MONOMER or MetaCyc_GJE9_486_MONOMER. KEGG R01049.
- H2O + ADP-D-ribose <=> 2 H(+) + AMP + D-ribose 5-phosphate in the intracellular. ADP-ribose ribophosphohydrolase (EC 3.6.1.-, 3.6.1.13, 3.6.1.21, 3.6.1.53), encoded by CLOST_1334 or MetaCyc_GJE9_1382_MONOMER. KEGG R01054.
- alpha-D-ribose 1-phosphate(2-) <=> D-ribose 5-phosphate in the intracellular. D-Ribose 1,5-phosphomutase (EC 5.4.2.2, 5.4.2.7), encoded by MetaCyc_GJE9_1257_MONOMER. KEGG R01057.
- H(+) + (2S)-2-[5-amino-1-(5-O-phosphonato-beta-D-ribosyl)imidazole-4-carboxamido]succinate + ADP + phosphate <=> ATP + L-aspartate(1-) + 5-amino-1-(5-phosphonato-D-ribosyl)imidazole-4-carboxylate in the intracellular. 1-(5-Phosphoribosyl)-5-amino-4-carboxyimidazole:L-aspartate ligase (ADP-forming) (EC 6.3.2.6), encoded by CLOST_0334 or MetaCyc_GJE9_344_MONOMER. KEGG R04591.
- 5-amino-1-(5-phosphonato-D-ribosyl)imidazole-4-carboxylate <=> 5-carboxylatoamino-1-(5-O-phosphonato-D-ribosyl)imidazole(3-) in the intracellular. 5-carboxyamino-1-(5-phospho-D-ribosyl)imidazole carboxymutase (EC 5.4.99.18), encoded by CLOST_0333 or MetaCyc_GJE9_343_MONOMER. KEGG R07405.
- AMP + ATP <=> 2 ADP in the intracellular. ATP:AMP phosphotransferase (EC 2.7.4.3), encoded by CLOST_2177 or MetaCyc_GJE9_2243_MONOMER. KEGG R00127.
- 2 H(+) + guanosine 3',5'-bis(diphosphate) + phosphate <=> H(+) + guanosine 3'-diphosphate 5'-triphosphate + H2O in the intracellular. guanosine 3'-diphosphate 5'-triphosphate 5'-phosphohydrolase (EC 3.6.1.11, 3.6.1.40), encoded by CLOST_0345 or CLOST_0904 or CLOST_0905. KEGG R03409.
- H(+) + AMP + guanosine 3'-diphosphate 5'-triphosphate <=> ATP + GTP in the intracellular. ATP:GTP 3'-diphosphotransferase (EC 2.7.6.5), encoded by CLOST_0920 or CLOST_1305 or MetaCyc_GJE9_1353_MONOMER. KEGG R00429.
- H2O + ATP <=> H(+) + ADP + phosphate in the intracellular. ATP phosphohydrolase (EC 3.6.3.6), encoded by CLOST_2314 or CLOST_2315 or CLOST_2316 or CLOST_2317 or CLOST_2318 or CLOST_2319 or CLOST_2320 or CLOST_2321 or MetaCyc_GJE9_1712_MONOMER or MetaCyc_GJE9_631_MONOMER. KEGG R00086.
- ATP + ADP <=> ATP + ADP in the intracellular. ATP:ADP phosphatransferase (EC 2.4.2.12, 2.7.4.6, 3.6.4.10), encoded by CLOST_1647. KEGG R00124.
- H(+) + AMP + ADP <=> adenosine + ATP in the intracellular. ATP:adenosine 5'-phosphotransferase (EC 2.7.1.20, 2.7.1.74), encoded by CLOST_2074. KEGG R00185.
- adenosine + phosphate <=> AMP + H2O in the intracellular. Adenosine 5'-monophosphate phosphohydrolase (EC 3.1.3.1, 3.1.3.2, 3.1.3.31, 3.1.3.5, 3.1.3.6, 3.6.1.11, 3.6.1.5, 3.6.1.9), encoded by CLOST_2074. KEGG R00183.
- adenosine + phosphate <=> adenine + alpha-D-ribose 1-phosphate(2-) in the intracellular. Adenosine:phosphate alpha-D-ribosyltransferase (EC 2.4.2.1, 2.4.2.28), encoded by CLOST_0723. KEGG R01561.
- H2O + adenosine <=> adenine + beta-D-ribose in the intracellular. Adenosine ribohydrolase (EC 3.2.2.1, 3.2.2.7, 3.2.2.8), encoded by CLOST_0723. KEGG R01245.
- guanine + alpha-D-ribose 1-phosphate(2-) <=> guanosine + phosphate in the intracellular. guanosine:phosphate alpha-D-ribosyltransferase (EC 2.4.2.1, 2.4.2.15), encoded by CLOST_0723 or MetaCyc_GJE9_767_MONOMER. KEGG R02147.
- oxalurate + phosphate <=> carbamoyl phosphate(2-) + oxamate in the intracellular. Carbamoyl-phosphate:oxamate carbamoyltransferase (EC 2.1.3.5), no gene assigned. KEGG R02937.
- H(+) + oxalurate + NADPH <=> (-)-ureidoglycolate + NADP(+) in the intracellular. (S)-Ureidoglycolate:NADP+ oxidoreductase (EC 1.1.1.154), no gene assigned. KEGG R02936.

Genes: CLOST_1647, MetaCyc_GJE9_1701_MONOMER, CLOST_0473, CLOST_2483, MetaCyc_GJE9_2576_MONOMER, MetaCyc_GJE9_486_MONOMER, CLOST_2257, CLOST_0335, MetaCyc_GJE9_345_MONOMER, CLOST_0337, CLOST_0338, CLOST_1162, MetaCyc_GJE9_347_MONOMER, CLOST_0336, MetaCyc_GJE9_346_MONOMER, MetaCyc_GJE9_348_MONOMER, CLOST_1238, MetaCyc_GJE9_1286_MONOMER, CLOST_0334, MetaCyc_GJE9_344_MONOMER, CLOST_1684, CLOST_1859, CLOST_2170, CLOST_2210, CLOST_2211, CLOST_0956, CLOST_0002, CLOST_0108, CLOST_1407, CLOST_1649, CLOST_1695, CLOST_1805, CLOST_2146, CLOST_2177, MetaCyc_GJE9_2243_MONOMER, CLOST_2562, MetaCyc_GJE9_2660_MONOMER, CLOST_2074, CLOST_1306, MetaCyc_GJE9_1354_MONOMER, CLOST_0723, MetaCyc_GJE9_767_MONOMER, CLOST_1007, MetaCyc_GJE9_1054_MONOMER, CLOST_0296, MetaCyc_GJE9_305_MONOMER, CLOST_0297, MetaCyc_GJE9_306_MONOMER, MetaCyc_GJE9_104_MONOMER, MetaCyc_GJE9_787_MONOMER, MetaCyc_GJE9_2571_MONOMER, CLOST_0628, CLOST_1919, MetaCyc_GJE9_672_MONOMER, MetaCyc_GJE9_1978_MONOMER, MetaCyc_GJE9_2139_MONOMER, MetaCyc_GJE9_289_MONOMER, CLOST_1860, MetaCyc_GJE9_1918_MONOMER, CLOST_0345, CLOST_0904, CLOST_0905, CLOST_0920, CLOST_1305, MetaCyc_GJE9_1353_MONOMER, CLOST_0339, MetaCyc_GJE9_349_MONOMER, CLOST_0588, CLOST_1334, MetaCyc_GJE9_1382_MONOMER, CLOST_0928, MetaCyc_GJE9_971_MONOMER, CLOST_0333, MetaCyc_GJE9_343_MONOMER, CLOST_2314, CLOST_2315, CLOST_2316, CLOST_2317, CLOST_2318, CLOST_2319, CLOST_2320, CLOST_2321, MetaCyc_GJE9_1712_MONOMER, MetaCyc_GJE9_631_MONOMER, CLOST_1282, MetaCyc_GJE9_473_MONOMER, MetaCyc_GJE9_2683_MONOMER, MetaCyc_GJE9_75_MONOMER, MetaCyc_GJE9_1257_MONOMER